De Novo Triacylglycerol Biosynthesis TG(i-22:0/18:0/14:0) (PW150529)

Organism: Mus musculus
Category: Metabolic
Propagated by homology from PW042689

Summary
A triglyceride (TG, triacylglycerol, TAG, or triacylglyceride) is an ester derived from glycerol and three fatty acids. Triglycerides are the main constituents of body fat in humans and other animals, as well as vegetable fat. They are also present in the blood to enable the bidirectional transference of adipose fat and blood glucose from the liver, and are a major component of human skin oils. (Wikipedia) De novo biosynthesis of triglycerides is also known as the phosphatidic acid pathway, and it is mainly associated with the liver and adipose tissue. All membrane-localized enzymes are coloured dark green in the image. First, dihydroxyacetone phosphate (or glycerone phosphate) from glycolysis is used by the cytosolic enzyme glycerol-3-phosphate dehydrogenase [NAD(+)] to synthesize sn-glycerol 3-phosphate. Second, the mitochondrial outer membrane enzyme glycerol-3-phosphate acyltransferase esterifies an acyl-group to the sn-1 position of sn-glycerol 3-phosphate to form 1-acyl-sn-glycerol 3-phosphate (lysophosphatidic acid or LPA). The next three steps are localized to the endoplasmic reticulum membrane. The enzyme 1-acyl-sn-glycerol-3-phosphate acyltransferase converts LPA into phosphatidic acid (1,2-diacyl-sn-glycerol 3-phosphate) by esterifying an acyl-group to the sn-2 position of the glycerol backbone. Next, magnesium-dependent phosphatidate phosphatase catalyzes the conversion of phosphatidic acid into diacylglycerol. Last, the enzyme diacylglycerol O-acyltransferase synthesizes triacylglycerol from diacylglycerol and a fatty acyl-CoA.

Proteins
Glycerol-3-phosphate dehydrogenase [NAD(+)], cytoplasmic (Gpd1, P13707)

Metabolites
Coenzyme A; DG(i-22:0/18:0/0:0); Dihydroxyacetone phosphate; Glycerol 3-phosphate; Hydrogen Ion; Isodocosanoyl-CoA; LysoPA(i-22:0/0:0); NAD; NADH; PA(i-22:0/18:0); Phosphate; Stearoyl-CoA; Tetradecanoyl-CoA ; TG(i-22:0/18:0/14:0); Water

Reactions among these elements
1. Dihydroxyacetone phosphate + NADH => Glycerol 3-phosphate + NAD; enzyme: Glycerol-3-phosphate dehydrogenase [NAD(+)], cytoplasmic (Gpd1)
2. Isodocosanoyl-CoA + Glycerol 3-phosphate => Coenzyme A + LysoPA(i-22:0/0:0); enzyme: Glycerol-3-phosphate acyltransferase (Gpam)
3. LysoPA(i-22:0/0:0) + Stearoyl-CoA => Coenzyme A + PA(i-22:0/18:0); enzyme: 1-Acyl-sn-glycerol-3-phosphate acyltransferase (Agpat2)
4. PA(i-22:0/18:0) + Water => DG(i-22:0/18:0/0:0) + Phosphate; enzyme: Phosphatidate phosphatase (Lpin1)
5. DG(i-22:0/18:0/0:0) + Tetradecanoyl-CoA  => TG(i-22:0/18:0/14:0) + Coenzyme A; enzyme: Diacylglycerol O-acyltransferase